Faecimonas_sp017886705_corn_gapFilled_adapted (ParkinsonLab/Chicken_microbiome): ppGpp biosynthesis
Organism: an organism or community that the file does not name
3 reactions and 2 genes.

1. ATP:GTP 3'-diphosphotransferase, EC 2.7.6.5
   ATP + GTP => 2 H+ + AMP + Guanosine 5'-triphosphate,3'-diphosphate  (cytosol)
   Genes: k141_206_16768_14807
   KEGG R00429; MetaNetX MNXR100457

2. GDP diphosphokinase, EC 2.7.6.5
   ATP + GDP => 2 H+ + AMP + Guanosine 3',5'-bis(diphosphate)  (cytosol)
   Genes: k141_206_16768_14807
   MetaNetX MNXR100088

3. guanosine-3',5'-bis(diphosphate) 3'-diphosphohydrolase, EC 3.1.7.2
   H2O + Guanosine 3',5'-bis(diphosphate) => PPi + GDP  (cytosol)
   Genes: k141_206_16924_14903
   KEGG R00336; MetaNetX MNXR103109

Genes: k141_206_16924_14903, k141_206_16768_14807